Atrazine degradation in Limosilactobacillus reuteri
Subsystem of Lactobacillus reuteri strain 103v (Tjmoutinho/Lactobacillus), a genome-scale metabolic model of Limosilactobacillus reuteri. It holds 4 reactions and 3 genes.
The model file names no subsystems; reactions are grouped by the subsystem or pathway that their identifiers have in BiGG, VMH, KEGG or MetaCyc, so a group may be only a fragment of its pathway.

1. rxn04779, EC 3.5.4.-
   H2O + H+ + Cyromazine <=> NH3 + N-Cyclopropylammeline  (cytosol)
   Genes: 1598_._344_._peg_._811

2. rxn04780, EC 3.5.4.-
   H2O + H+ + N-Cyclopropylammeline <=> NH3 + N-Cyclopropylammelide  (cytosol)
   Genes: 1598_._344_._peg_._811

3. rxn04781, EC 3.5.4.-
   H2O + H+ + N-Cyclopropylammelide <=> Cyanuric acid + Cyclopropylamine  (cytosol)
   Genes: 1598_._344_._peg_._811

4. biuret amidohydrolase, EC 3.5.1.84
   H2O + Biuret <=> NH3 + Allophanate  (cytosol)
   Genes: 1598_._344_._peg_._1408 or 1598_._344_._peg_._797

Genes: 1598_._344_._peg_._811, 1598_._344_._peg_._1408, 1598_._344_._peg_._797